A KEGG organism pathway
Organism: Shewanella sp. LC6 (Prokaryotes > Bacteria > other Gammaproteobacteria > Alteromonadales)
Genes are placed on KEGG's reference pathway by orthology. The organism may not use every step.
Only part of this genome's gene assignments is listed here.

Reaction sequence 1 (genes listed for only part of it)
(1) L-Aspartate => 4-Phospho-L-aspartate. ATP + L-Aspartate <=> ADP + 4-Phospho-L-aspartate (R00480, EC 2.7.2.4). Catalysed by bifunctional aspartokinase / homoserine dehydrogenase 1: thrA (FJD32_006280).
(2) 4-Phospho-L-aspartate => L-Aspartate 4-semialdehyde. Reaction R02291.
(3) L-Aspartate 4-semialdehyde <=> L-Homoserine. L-Homoserine + NAD+ <=> L-Aspartate 4-semialdehyde + NADH + H+ (R01773, EC 1.1.1.3). Catalysed by bifunctional aspartokinase / homoserine dehydrogenase 1: thrA. Alternatively: L-Homoserine + NADP+ <=> L-Aspartate 4-semialdehyde + NADPH + H+ (R01775, EC 1.1.1.3). Catalysed by bifunctional aspartokinase / homoserine dehydrogenase 1: thrA.
(4) L-Homoserine <=> O-Succinyl-L-homoserine. Reaction R01777.
(5) O-Succinyl-L-homoserine => L-Cystathionine. Reaction R03260.
(6) From the product of step 3: L-Homoserine => O-Phospho-L-homoserine. ATP + L-Homoserine <=> ADP + O-Phospho-L-homoserine (R01771, EC 2.7.1.39). Catalysed by homoserine kinase: thrB (FJD32_006285).
(7) O-Phospho-L-homoserine => L-Cystathionine. Reaction R13363.
(8) L-Cystathionine => L-Homocysteine. Reaction R01286.
(9) L-Homocysteine => L-Methionine. 5-Methyltetrahydropteroyltri-L-glutamate + L-Homocysteine <=> Tetrahydropteroyltri-L-glutamate + L-Methionine (R04405, EC 2.1.1.14). Catalysed by 5-methyltetrahydropteroyltriglutamate--homocysteine methyltransferase: metE (FJD32_019325).

Further reactions
- 5'-Methylthioadenosine => 5-Methylthio-D-ribose. 5'-Methylthioadenosine + H2O <=> Adenine + 5-Methylthio-D-ribose (R01401, EC 3.2.2.9). Catalysed by adenosylhomocysteine nucleosidase: FJD32_016600.
- S-Adenosyl-L-homocysteine => S-Ribosyl-L-homocysteine. S-Adenosyl-L-homocysteine + H2O <=> S-Ribosyl-L-homocysteine + Adenine (R00194, EC 3.2.2.9). Catalysed by adenosylhomocysteine nucleosidase: FJD32_016600.
- L-Serine <=> O-Acetyl-L-serine. L-Serine + Acetyl-CoA <=> O-Acetyl-L-serine + CoA (R00586, EC 2.3.1.30). Catalysed by serine O-acetyltransferase: cysE (FJD32_010800).
- O-Phospho-L-serine <=> 3-Phosphonooxypyruvate. O-Phospho-L-serine + 2-Oxoglutarate <=> 3-Phosphonooxypyruvate + L-Glutamate (R04173, EC 2.6.1.52). Catalysed by phosphoserine aminotransferase: serC (FJD32_012420).
- O-Acetyl-L-serine => S-Sulfo-L-cysteine. O-Acetyl-L-serine + Thiosulfate <=> S-Sulfo-L-cysteine + Acetate (R03132, EC 2.5.1.144). Catalysed by S-sulfo-L-cysteine synthase (O-acetyl-L-serine-dependent): cysM (FJD32_005410).

Name of this pathway: Cysteine and methionine metabolism - Shewanella sp. LC6
KEGG pathway shen00270
Class: Metabolism > Amino acid metabolism
